Path2Models BMID000000141321: Phosphonate and phosphinate metabolism
Organism: Rhodospirillum rubrum (strain ATCC 11170 / NCIB 8255)
4 reactions and 4 genes.
The model assigns no subsystems; reactions are grouped by the KEGG pathway of their KEGG reaction, so a group may be only a fragment of its pathway. Arrows are two-way because the pipeline did not curate directions.

reaction | equation | compartment | EC | gene rule | PMID
MNXR6705_i: Phosphonoacetate phosphonohydrolase | H2O + hydrogen phosphonatoacetate(2-) ⇌ H(+) + acetate + phosphate | intracellular | 3.11.1.2 | Rru_A1476 | -
MNXR18463_i: acetyl-CoA:demethylphosphinothricin N-acetyltransferase | H(+) + CoA + N-acetyl demethylphosphinothricin ⇌ acetyl-CoA(4-) + demethyl-phosphinothricin | intracellular | 2.3.1.- | Rru_A2407 | -
MNXR61427_i: RXN0-6733.c | 2 H(+) + diphosphate(3-) + alpha-D-ribose 1-methylphosphonate 5-phosphate ⇌ alpha-D-ribose 1-methylphosphonate 5-triphosphate + H2O | intracellular | 3.6.1.63 | Rru_A1037 | -
R10205_i: alpha-D-Ribose 1,2-cyclic phosphate 5-phosphate + H2O <=> D-Ribose 1,5-bisphosphate | kegg_C20440 + H2O ⇌ alpha-D-ribose 1,5-bisphosphate | intracellular | 3.1.4.55 | Rru_A1699 | -